blankName (saracardoso/Metabolic_Models): Folate metabolism
Organism: Homo sapiens
62 reactions and 18 genes.

- dihydrobiopterin + H+ + NADH <-> NAD+ + tetrahydrobiopterin in the cytosol. MAR03925 (EC 1.5.1.34), encoded by QDPR. PMID 7317032.
- folate + NADH -> dihydrofolate + NAD+ in the cytosol. MAR04654 (EC 1.5.1.3), encoded by DHFR2 or DHFR. PMID 15153070, 1631094, 6882460. Closed in the default model.
- dihydrofolate + H+ + NADH -> NAD+ + THF in the cytosol. MAR04332 (EC 1.5.1.3), encoded by DHFR2 or DHFR. PMID 15153070, 1631094, 6882460. Closed in the default model.
- formaldehyde + THF -> 5,10-methylene-THF + H2O in the cytosol. MAR03972, no gene assigned. Closed in the default model.
- 5,10-methylene-THF + 2 H+ + NADPH -> 5-methyl-THF + NADP+ in the cytosol. MAR04446 (EC 1.5.1.20), encoded by MTHFR. PMID 7920641. Closed in the default model.
- 5,10-methylene-THF + 2 H+ + NADH -> 5-methyl-THF + NAD+ in the cytosol. MAR04448 (EC 1.5.1.20), encoded by MTHFR. PMID 1119805, 2383427. Closed in the default model.
- ATP + formate + THF -> 10-formyl-THF + ADP + Pi in the cytosol. MAR04338 (EC 3.5.4.9, 6.3.4.3), encoded by MTHFD1. PMID 12024029, 16171773, 3053686. Closed in the default model.
- 10-formyl-THF + H2O + NADP+ -> CO2 + H+ + NADPH + THF in the cytosol. MAR04336 (EC 1.5.1.6), encoded by ALDH1L2 or ALDH1L1. PMID 10204077, 12065246, 2733692, 3196754. Closed in the default model.
- 4 ATP + 4 glutamate + THF -> 4 ADP + 4 H+ + pentaglutamyl-folate(THF) + 4 Pi in the cytosol. MAR08108 (EC 6.3.2.17), encoded by FPGS.
- ATP + glutamate + pentaglutamyl-folate(THF) -> ADP + H+ + hexaglutamyl-folate(THF) + Pi in the cytosol. MAR08109 (EC 6.3.2.17), encoded by FPGS.
- ATP + glutamate + hexaglutamyl-folate(THF) -> ADP + H+ + heptaglutamyl-folate(THF) + Pi in the cytosol. MAR08110 (EC 6.3.2.17), encoded by FPGS.
- 10-formyl-THF + H+ <-> 5,10-methenyl-THF + H2O in the cytosol. MAR04503 (EC 3.5.4.9), encoded by MTHFD1. PMID 12937168, 16171773, 3053686.
- 5,10-methenyl-THF + NH3 -> 5-formiminotetrahydrofolate + H+ in the cytosol. MAR03929 (EC 4.3.1.4), encoded by FTCD. PMID 10673422, 10773664, 14697341, 15272307, 7050870. Closed in the default model.
- 5,10-methenyl-THF + NADPH -> 5,10-methylene-THF + NADP+ in the cytosol. MAR04442 (EC 1.5.1.5), encoded by MTHFD1. PMID 12937168, 14597174, 15033905, 16171773, 23838, 3053686, 8218174. Closed in the default model.
- 5,10-methenyl-THF + NADH -> 5,10-methylene-THF + NAD+ in the cytosol. MAR08144 (EC 1.5.1.5), encoded by MTHFD1. Closed in the default model.
- 10-formyl-THF + 4 ATP + 4 glutamate -> 10-formyl-THF-glu(5) + 4 ADP + 4 H+ + 4 Pi in the cytosol. MAR07908 (EC 6.3.2.17), encoded by FPGS.
- 10-formyl-THF-glu(5) + ATP + glutamate -> 10-formyl-THF-glu(6) + ADP + H+ + Pi in the cytosol. MAR07910 (EC 6.3.2.17), encoded by FPGS.
- 10-formyl-THF-glu(6) + ATP + glutamate -> 10-formyl-THF-glu(7) + ADP + H+ + Pi in the cytosol. MAR07912 (EC 6.3.2.17), encoded by FPGS.
- dihydrofolate + H+ + NADPH -> NADP+ + THF in the cytosol. MAR04333 (EC 1.5.1.3), encoded by DHFR2 or DHFR. PMID 15153070, 16171773, 1631094, 6882460, 962851. Closed in the default model.
- folate + NADPH <-> dihydrofolate + NADP+ in the cytosol. MAR04655 (EC 1.5.1.3), encoded by DHFR2 or DHFR. PMID 15153070, 16171773, 1631094, 4396284, 6882460, 962851.
- 4 ATP + dihydrofolate + 4 glutamate -> 4 ADP + 4 H+ + pentaglutamyl-folate(DHF) + 4 Pi in the cytosol. MAR08105 (EC 6.3.2.17), encoded by FPGS.
- ATP + glutamate + pentaglutamyl-folate(DHF) -> ADP + H+ + hexaglutamyl-folate(DHF) + Pi in the cytosol. MAR08106 (EC 6.3.2.17), encoded by FPGS.
- ATP + glutamate + hexaglutamyl-folate(DHF) -> ADP + H+ + heptaglutamyl-folate(DHF) + Pi in the cytosol. MAR08107 (EC 6.3.2.17), encoded by FPGS.
- folate + NADPH -> dihydrofolate + NADP+ in the mitochondria. MAR04656 (EC 1.5.1.3), encoded by DHFR2 or DHFR. PMID 15153070, 16171773, 1631094, 4396284, 6882460, 962851. Closed in the default model.
- dihydrofolate + H+ + NADPH <-> NADP+ + THF in the mitochondria. MAR04335 (EC 1.5.1.3), encoded by DHFR2 or DHFR. PMID 15153070, 16171773, 1631094, 6882460, 962851.
- glycine + NAD+ + THF -> 5,10-methylene-THF + CO2 + H+ + NADH + NH3 in the mitochondria. MAR03923 (EC 1.8.1.4, 2.1.2.10), encoded by DLD and GCSH and AMT and GLDC. PMID 7916605.
- 5,10-methenyl-THF + NADPH <-> 5,10-methylene-THF + NADP+ in the mitochondria. MAR04444 (EC 1.5.1.5), encoded by MTHFD2 or MTHFD1 or MTHFD1L. PMID 12937168, 14597174, 15033905, 16171773, 23838, 3053686, 8218174.
- ATP + formate + THF -> 10-formyl-THF + ADP + Pi in the mitochondria. MAR04340 (EC 3.5.4.9, 6.3.4.3), encoded by MTHFD2 or MTHFD1L or MTHFD2L. PMID 12024029, 16171773, 3053686. Closed in the default model.
- 10-formyl-THF + H+ <-> 5,10-methenyl-THF + H2O in the mitochondria. MAR04505 (EC 3.5.4.9), encoded by MTHFD2 or MTHFD1L or MTHFD2L. PMID 12937168, 16171773, 3053686.
- 5,10-methenyl-THF + NADH -> 5,10-methylene-THF + NAD+ in the mitochondria. MAR04440 (EC 1.5.1.15), encoded by MTHFD2 or MTHFD2L. PMID 12024029, 1392622, 16171773, 3258307, 8218174. Closed in the default model.
- 5,10-methenyl-THF + H2O -> 5-formyl-THF + H+ in the mitochondria. MAR04665 (EC 2.1.2.10), encoded by DLD and GCSH and AMT and GLDC. PMID 7916605.
- 5-formyl-THF + ATP -> 5,10-methenyl-THF + ADP + Pi in the mitochondria. MAR04666 (EC 6.3.3.2), encoded by MTHFS. PMID 12207015, 12764149, 8522195.
- 10-formyl-THF + 4 ATP + 4 glutamate -> 10-formyl-THF-glu(5) + 4 ADP + 4 H+ + 4 Pi in the mitochondria. MAR07909 (EC 6.3.2.17), encoded by FPGS.
- 10-formyl-THF-glu(5) + ATP + glutamate -> 10-formyl-THF-glu(6) + ADP + H+ + Pi in the mitochondria. MAR07911 (EC 6.3.2.17), encoded by FPGS.
- 10-formyl-THF-glu(6) + ATP + glutamate -> 10-formyl-THF-glu(7) + ADP + H+ + Pi in the mitochondria. MAR07913 (EC 6.3.2.17), encoded by FPGS.
- 4 ATP + 4 glutamate + THF -> 4 ADP + 4 H+ + pentaglutamyl-folate(THF) + 4 Pi in the mitochondria. MAR08115 (EC 6.3.2.17), encoded by FPGS.
- ATP + glutamate + pentaglutamyl-folate(THF) -> ADP + H+ + hexaglutamyl-folate(THF) + Pi in the mitochondria. MAR08116 (EC 6.3.2.17), encoded by FPGS.
- ATP + glutamate + hexaglutamyl-folate(THF) -> ADP + H+ + heptaglutamyl-folate(THF) + Pi in the mitochondria. MAR08117 (EC 6.3.2.17), encoded by FPGS.
- 4 ATP + dihydrofolate + 4 glutamate -> 4 ADP + 4 H+ + pentaglutamyl-folate(DHF) + 4 Pi in the mitochondria. MAR08112 (EC 6.3.2.17), encoded by FPGS.
- ATP + glutamate + pentaglutamyl-folate(DHF) -> ADP + H+ + hexaglutamyl-folate(DHF) + Pi in the mitochondria. MAR08113 (EC 6.3.2.17), encoded by FPGS.
- ATP + glutamate + hexaglutamyl-folate(DHF) -> ADP + H+ + heptaglutamyl-folate(DHF) + Pi in the mitochondria. MAR08114 (EC 6.3.2.17), encoded by FPGS.
- 5-formyl-THF + glutamate -> H+ + THF + N-formyl-L-glutamate in the cytosol. MAR09726 (EC 2.1.2.5), encoded by FTCD. Closed in the default model.
- 10-formyl-THF-glu(7) + H2O -> 10-formyl-THF-glu(6) + glutamate in the extracellular. MAR07922 (EC 3.4.19.9), encoded by GGH.
- 10-formyl-THF-glu(6) + H2O -> 10-formyl-THF-glu(5) + glutamate in the extracellular. MAR07921 (EC 3.4.19.9), encoded by GGH.
- 10-formyl-THF-glu(5) + 4 H2O -> 10-formyl-THF + 4 glutamate in the extracellular. MAR07920 (EC 3.4.19.9), encoded by GGH.
- 10-formyl-THF-glu(7) + H2O -> 10-formyl-THF-glu(6) + glutamate in the lysosome. MAR07925 (EC 3.4.19.9), encoded by GGH.
- 10-formyl-THF-glu(6) + H2O -> 10-formyl-THF-glu(5) + glutamate in the lysosome. MAR07919 (EC 3.4.19.9), encoded by GGH.
- 10-formyl-THF-glu(5) + 4 H2O -> 10-formyl-THF + 4 glutamate in the lysosome. MAR07916 (EC 3.4.19.9), encoded by GGH.
- H2O + heptaglutamyl-folate(DHF) -> glutamate + hexaglutamyl-folate(DHF) in the extracellular. MAR08139 (EC 3.4.19.9), encoded by GGH.
- H2O + hexaglutamyl-folate(DHF) -> glutamate + pentaglutamyl-folate(DHF) in the extracellular. MAR08135 (EC 3.4.19.9), encoded by GGH.
- 4 H2O + pentaglutamyl-folate(DHF) -> dihydrofolate + 4 glutamate in the extracellular. MAR08129 (EC 3.4.19.9), encoded by GGH.
- H2O + heptaglutamyl-folate(DHF) -> glutamate + hexaglutamyl-folate(DHF) in the lysosome. MAR08140 (EC 3.4.19.9), encoded by GGH.
- H2O + hexaglutamyl-folate(DHF) -> glutamate + pentaglutamyl-folate(DHF) in the lysosome. MAR08136 (EC 3.4.19.9), encoded by GGH.
- 4 H2O + pentaglutamyl-folate(DHF) -> dihydrofolate + 4 glutamate in the lysosome. MAR08130 (EC 3.4.19.9), encoded by GGH.
- H2O + heptaglutamyl-folate(THF) -> glutamate + hexaglutamyl-folate(THF) in the extracellular. MAR08141 (EC 3.4.19.9), encoded by GGH.
- H2O + hexaglutamyl-folate(THF) -> glutamate + pentaglutamyl-folate(THF) in the extracellular. MAR08137 (EC 3.4.19.9), encoded by GGH.
- 4 H2O + pentaglutamyl-folate(THF) -> 4 glutamate + THF in the extracellular. MAR08132 (EC 3.4.19.9), encoded by GGH.
- H2O + heptaglutamyl-folate(THF) -> glutamate + hexaglutamyl-folate(THF) in the lysosome. MAR08142 (EC 3.4.19.9), encoded by GGH.
- H2O + hexaglutamyl-folate(THF) -> glutamate + pentaglutamyl-folate(THF) in the lysosome. MAR08138 (EC 3.4.19.9), encoded by GGH.
- 4 H2O + pentaglutamyl-folate(THF) -> 4 glutamate + THF in the lysosome. MAR08133 (EC 3.4.19.9), encoded by GGH.
- 5-formyl-THF + ATP -> 5,10-methenyl-THF + ADP + Pi in the cytosol. MAR08143 (EC 6.3.3.2), encoded by MTHFS.
- formate + NAD+ -> CO2 + NADH in the cytosol. MAR08758 (EC 1.5.1.6), encoded by ALDH1L2 or ALDH1L1. Closed in the default model.